EMBL GEMs Leptotrichia goodfellowii DSM 19756: Sterol Biosynthesis
Organism: Leptotrichia goodfellowii DSM 19756
6 reactions and 3 genes.
The model file names no subsystems; reactions are grouped by the subsystem or pathway that their identifiers have in BiGG, VMH, KEGG or MetaCyc, so a group may be only a fragment of its pathway.

1. Mevalonate kinase  atp, EC 2.7.1.36
   ATP + R Mevalonate => ADP + H+ + R 5 Phosphomevalonate  (cytosol)
   Genes: WP_026737090.1

2. Phosphomevalonate kinase, EC 2.7.4.2
   ATP + R 5 Phosphomevalonate => ADP + R 5 Diphosphomevalonate  (cytosol)
   Genes: WP_036056027.1

3. Diphosphomevalonate decarboxylase, EC 4.1.1.33
   ATP + R 5 Diphosphomevalonate => ADP + CO2 + Isopentenyl diphosphate + Phosphate  (cytosol)
   Genes: WP_026737091.1

4. Mevalonate kinase  ctp, EC 2.7.1.36
   CTP + R Mevalonate => CDP + H+ + R 5 Phosphomevalonate  (cytosol)
   Genes: WP_026737090.1

5. Mevalonate kinase  gtp, EC 2.7.1.36
   GTP + R Mevalonate => GDP + H+ + R 5 Phosphomevalonate  (cytosol)
   Genes: WP_026737090.1

6. Mevalonate kinase  utp, EC 2.7.1.36
   UTP + R Mevalonate => H+ + UDP + R 5 Phosphomevalonate  (cytosol)
   Genes: WP_026737090.1